Vitamin B6 metabolism in Corynebacterium testudinoris
Subsystem of KBase model GCF_001021045.1, a genome-scale metabolic model of Corynebacterium testudinoris. It holds 7 reactions and 5 genes.
The model file names no subsystems; reactions are grouped by the subsystem or pathway that their identifiers have in BiGG, VMH, KEGG or MetaCyc, so a group may be only a fragment of its pathway.

1. D-erythrose 4-phosphate:NAD+ oxidoreductase (rxn01331_c0), EC 1.2.1.72
   H2O + NAD + D-Erythrose4-phosphate → NADH + 2 H+ + 4-Phosphoerythronate  (cytosol)
   Genes: CTEST_RS07030
   KEGG R01825

2. ATP:pyridoxal 5'-phosphotransferase (rxn00124_c0), EC 2.7.1.35
   ATP + Pyridoxal ⇌ ADP + Pyridoxal phosphate + H+  (cytosol)
   Genes: CTEST_RS09430
   KEGG R00174

3. O-Phospho-4-hydroxy-L-threonine phospho-lyase (adding water) (rxn03446_c0), EC 4.2.3.1
   H2O + 4-(Phosphonooxy)-threonine → Phosphate + 4-Hydroxy-L-threonine  (cytosol)
   Genes: CTEST_RS09160
   KEGG R05086

4. ATP:pyridoxine 5'-phosphotransferase (rxn01396_c0), EC 2.7.1.-, 2.7.1.35
   ATP + Pyridoxol ⇌ ADP + H+ + Pyridoxine phosphate  (cytosol)
   Genes: CTEST_RS09430
   KEGG R01909

5. ATP:pyridoxal 5'-phosphotransferase (rxn01807_c0), EC 2.7.1.35
   ATP + PM ⇌ ADP + H+ + Pyridoxamine phosphate  (cytosol)
   Genes: CTEST_RS09430
   KEGG R02493

6. Pyridoxal 5-phosphate synthase (rxn05144_c0)
   L-Glutamine + Glyceraldehyde3-phosphate + D-Ribulose5-phosphate → 3 H2O + Phosphate + Pyridoxal phosphate + L-Glutamate + H+  (cytosol)
   Genes: CTEST_RS07390

7. O-Phospho-4-hydroxy-L-threonine:2-oxoglutarate aminotransferase (rxn03445_c0), EC 2.6.1.52
   2-Oxoglutarate + 4-(Phosphonooxy)-threonine ⇌ L-Glutamate + 2-Oxo-3-hydroxy-4-phosphobutanoate  (cytosol)
   Genes: CTEST_RS03500
   KEGG R05085

Genes: CTEST_RS07030, CTEST_RS09430, CTEST_RS09160, CTEST_RS07390, CTEST_RS03500